Butanoate metabolism in Saccharomyces cerevisiae S288C
Subsystem of The Consensus Genome-Scale Metabolic Model of Yeast (ankueken/concordant_complexes), a genome-scale metabolic model of Saccharomyces cerevisiae S288C. It holds 10 reactions and 8 genes.

- (R,R)-2,3-butanediol + NAD <=> (R)-acetoin + H+ + NADH in the cytoplasm. (R,R)-butanediol dehydrogenase, encoded by BDH1 [YAL060W].
- 2-oxobutanoate + H+ + pyruvate => (S)-2-acetyl-2-hydroxybutanoate + CO2 in the mitochondrion. 2-aceto-2-hydroxybutanoate synthase, encoded by (ILV6 [YCL009C] and ILV2 [YMR108W]) or ILV2 [YMR108W].
- H+ + 2 pyruvate => 2-acetyllactic acid + CO2 in the mitochondrion. acetolactate synthase, encoded by (ILV6 [YCL009C] and ILV2 [YMR108W]) or ILV2 [YMR108W].
- 2 acetyl-CoA <=> acetoacetyl-CoA + CoA in the cytoplasm. acetyl-CoA C-acetyltransferase, encoded by ERG10 [YPL028W].
- acetoacetyl-CoA + acetyl-CoA + H2O => 3-hydroxy-3-methylglutaryl-CoA + CoA + H+ in the cytoplasm. hydroxymethylglutaryl CoA synthase, encoded by ERG13 [YML126C]. NOTES: alternative MetaNetX ID MNXR100660 (PR #220)
- 2 acetyl-CoA <=> acetoacetyl-CoA + CoA in the mitochondrion. acetyl-CoA C-acetyltransferase, encoded by ERG10 [YPL028W].
- acetoacetyl-CoA + acetyl-CoA + H2O => 3-hydroxy-3-methylglutaryl-CoA + CoA + H+ in the mitochondrion. hydroxymethylglutaryl CoA synthase, encoded by ERG13 [YML126C].
- 2-oxoglutarate + gamma-aminobutyrate => L-glutamate + succinic semialdehyde in the cytoplasm. 4-aminobutyrate transaminase, encoded by UGA1 [YGR019W].
- H+ + L-glutamate => CO2 + gamma-aminobutyrate in the cytoplasm. glutamate decarboxylase, encoded by GAD1 [YMR250W].
- H2O + NADP(+) + succinic semialdehyde => 2 H+ + NADPH + succinate in the cytoplasm. succinate-semialdehyde dehydrogenase (NADP), encoded by UGA2 [YBR006W].